One subsystem of 73030.0 (lanl/friendlyNets), a genome-scale metabolic model of Dechloromonas agitata: 18 reactions and 18 genes.
The model file names no subsystems; reactions are grouped by the subsystem or pathway that their identifiers have in BiGG, VMH, KEGG or MetaCyc, so a group may be only a fragment of its pathway.

- Acetyl-CoA + L-Serine => CoA + O-Acetyl-L-serine in the cytosol. acetyl-CoA:L-serine O-acetyltransferase (EC 2.3.1.30), encoded by MBF1164823.1.
- H2S + O-Acetyl-L-serine => Acetate + L-Cysteine in the cytosol. O3-acetyl-L-serine:hydrogen-sulfide 2-amino-2-carboxyethyltransferase (EC 2.5.1.47, 2.5.1.65), encoded by MBF1165120.1 or MBF1166389.1 or MBF1164965.1.
- H2S2O3 + O-Acetyl-L-serine <=> S-sulfocysteine + Acetate + H+ in the cytosol. O3-Acetyl-L-serine acetate-lyase (adding hydrogen sulfide) (EC 2.5.1.47, 2.5.1.48), encoded by MBF1166389.1 or MBF1164965.1.
- 2-Oxoglutarate + L-Cysteine <=> Mercaptopyruvate + L-Glutamate in the cytosol. L-Cysteine:2-oxoglutarate aminotransferase (EC 2.6.1.1, 2.6.1.3), encoded by MBF1164507.1.
- 4-methylthio 2-oxobutyrate + L-Glutamate <=> 2-Oxoglutarate + L-Methionine in the cytosol. 2-keto-4-methylthiobutyrate transamination (EC 2.6.1.5, 2.6.1.57), encoded by MBF1165974.1.
- Homocysteine + 5-Methyltetrahydropteroyltri-L-glutamate <=> L-Methionine + Tetrahydropteroyltri-L-glutamate in the cytosol. 5-Methyltetrahydropteroyltri-L-glutamate:L-homocysteine S-methyltransferase (EC 2.1.1.14), encoded by MBF1165351.1.
- H2O + ATP + L-Methionine => Phosphate + PPi + S-Adenosyl-L-methionine + H+ in the cytosol. ATP:L-methionine S-adenosyltransferase (EC 2.5.1.6), encoded by MBF1164983.1.
- S-Adenosyl-L-methionine + H+ => CO2 + S-Adenosylmethioninamine in the cytosol. S-adenosyl-L-methionine carboxy-lyase [(5-deoxy-5-adenosyl)(3-aminopropyl)methylsulfonium-forming] (EC 4.1.1.50), encoded by MBF1163418.1.
- S-Adenosylmethioninamine + Putrescine => 5-Methylthioadenosine + Spermidine + H+ in the cytosol. S-Adenosylmethioninamine:putrescine 3-aminopropyltransferase (EC 2.5.1.16), encoded by MBF1166123.1 or MBF1164467.1.
- H2O + L-Methionine + trdox <=> L-Methionine S-oxide + trdrd in the cytosol. L-methionine:oxidized-thioredoxin S-oxidoreductase (EC 1.8.4.13, 1.8.4.14), encoded by MBF1166505.1.
- O-Acetyl-L-homoserine + H2S2O3 + trdrd => Acetate + H+ + Sulfite + Homocysteine + trdox in the cytosol. O-acetyl-L-homoserine acetate-lyase (L-homocysteine forming), encoded by MBF1164347.1 or MBF1166495.1.
- Homocysteine + 5-Methyltetrahydrofolate <=> L-Methionine + Tetrahydrofolate in the cytosol. 5-Methyltetrahydrofolate:L-homocysteine S-methyltransferase (EC 2.1.1.13), encoded by MBF1163442.1.
- H2O + S-Adenosyl-homocysteine <=> Homocysteine + Adenosine in the cytosol. S-Adenosyl-L-homocysteine hydrolase (EC 3.3.1.1), encoded by MBF1165538.1.
- L-Cysteine + O-Succinyl-L-homoserine <=> (2R)-2-azaniumyl-4-{[(2R)-2-azaniumyl-2-carboxylatoethyl]sulfanyl}butanoate + Succinate + H+ in the cytosol. O-Succinyl-L-homoserine succinate-lyase (adding cysteine) (EC 2.5.1.48, 4.2.99.9), encoded by MBF1164347.1 or MBF1166495.1.
- methylthioribose-1-phosphate <=> methylthioribulose-1-phosphate in the cytosol. 5-Methylthio-5-deoxy-D-ribose-1-phosphate ketol-isomerase (EC 5.3.1.23), encoded by MBF1165169.1.
- O-Succinyl-L-homoserine + H2S => Homocysteine + Succinate in the cytosol. O4-succinyl-L-homoserine:hydrogen sulfide S-(3-amino-3-carboxypropyl)transferase (EC 2.5.1.-, 2.5.1.48), encoded by MBF1164347.1 or MBF1166495.1.
- Acetyl-CoA + L-Homoserine => CoA + O-Acetyl-L-homoserine in the cytosol. Acetyl-CoA:L-homoserine O-acetyltransferase (EC 2.3.1.31), encoded by MBF1164914.1.
- H2S + O-Acetyl-L-homoserine => Acetate + Homocysteine in the cytosol. O-acetyl-L-homoserine:hydrogen sulfide S-(3-amino-3-carboxypropyl)transferase (EC 2.5.1.49, 4.2.99.10), encoded by MBF1164347.1 or MBF1166495.1.

Subsystem: Cysteine and methionine metabolism